A KEGG organism pathway
Organism: Enterobacter hormaechei NCTC 9394 (Prokaryotes > Bacteria > Enterobacteria > Enterobacter) (part 1 of 2)
Derived from the reference map by orthology, which does not show that the pathway is active here.

Reaction sequence 1
1) beta-D-Glucose 6-phosphate <=> D-Glucono-1,5-lactone 6-phosphate. beta-D-Glucose 6-phosphate + NADP+ <=> D-Glucono-1,5-lactone 6-phosphate + NADPH + H+ (R02736, EC 1.1.1.363, 1.1.1.49). Catalysed by glucose-6-phosphate 1-dehydrogenase: ENC_06430. Alternatively: beta-D-Glucose 6-phosphate + NAD+ <=> D-Glucono-1,5-lactone 6-phosphate + NADH + H+ (R10907, EC 1.1.1.363). Catalysed by glucose-6-phosphate 1-dehydrogenase: ENC_06430.
2) D-Glucono-1,5-lactone 6-phosphate <=> 6-Phospho-D-gluconate. D-Glucono-1,5-lactone 6-phosphate + H2O <=> 6-Phospho-D-gluconate (R02035, EC 3.1.1.31). Catalysed by 6-phosphogluconolactonase: ENC_19720, ENC_43540.
3) 6-Phospho-D-gluconate <=> D-Ribulose 5-phosphate. 6-Phospho-D-gluconate + NADP+ <=> D-Ribulose 5-phosphate + CO2 + NADPH + H+ (R01528, EC 1.1.1.44). Catalysed by 6-phosphogluconate dehydrogenase: ENC_41380. Alternatively: 6-Phospho-D-gluconate + NAD+ <=> D-Ribulose 5-phosphate + CO2 + NADH + H+ (R10221, EC 1.1.1.343). Catalysed by 6-phosphogluconate dehydrogenase: ENC_41380.
4) D-Ribulose 5-phosphate <=> D-Xylulose 5-phosphate (R01529, EC 5.1.3.1). Catalysed by ribulose-phosphate 3-epimerase: ENC_25830.
5) From the product of step 3: D-Ribulose 5-phosphate <=> D-Ribose 5-phosphate. D-Ribose 5-phosphate <=> D-Ribulose 5-phosphate (R01056, EC 5.3.1.6). Catalysed by ribose 5-phosphate isomerase A: ENC_31530; ribose 5-phosphate isomerase B: ENC_05240.
6) D-Ribose 5-phosphate + D-Xylulose 5-phosphate <=> Sedoheptulose 7-phosphate + D-Glyceraldehyde 3-phosphate. Sedoheptulose 7-phosphate + D-Glyceraldehyde 3-phosphate <=> D-Ribose 5-phosphate + D-Xylulose 5-phosphate (R01641, EC 2.2.1.1). Catalysed by transketolase: ENC_31720, ENC_38200, ENC_39120, ENC_39130.
7) Sedoheptulose 7-phosphate + D-Glyceraldehyde 3-phosphate <=> D-Erythrose 4-phosphate + D-Fructose 6-phosphate (R08575, EC 2.2.1.2). Catalysed by transaldolase: ENC_38210, ENC_45320.
8) D-Erythrose 4-phosphate + D-Xylulose 5-phosphate <=> D-Fructose 6-phosphate + D-Glyceraldehyde 3-phosphate. D-Fructose 6-phosphate + D-Glyceraldehyde 3-phosphate <=> D-Erythrose 4-phosphate + D-Xylulose 5-phosphate (R01067, EC 2.2.1.1). Catalysed by transketolase: ENC_31720, ENC_38200, ENC_39120, ENC_39130.
9) D-Fructose 6-phosphate <=> alpha-D-Glucose 6-phosphate. alpha-D-Glucose 6-phosphate <=> D-Fructose 6-phosphate (R13199, EC 5.3.1.9). Catalysed by glucose-6-phosphate isomerase: ENC_04560; glucose-6-phosphate isomerase, archaeal: ENC_45480, ENC_45490.
10) alpha-D-Glucose 6-phosphate <=> beta-D-Glucose 6-phosphate (R02739, EC 5.1.3.15, 5.3.1.9). Catalysed by glucose-6-phosphate 1-epimerase: ENC_14770; glucose-6-phosphate isomerase: ENC_04560; glucose-6-phosphate isomerase, archaeal: ENC_45480, ENC_45490.

Reaction sequence 2
1) 3,4-Dihydroxyphenylacetate <=> 2-Hydroxy-5-carboxymethylmuconate semialdehyde. 3,4-Dihydroxyphenylacetate + Oxygen <=> 2-Hydroxy-5-carboxymethylmuconate semialdehyde (R03303, EC 1.13.11.15). Catalysed by 3,4-dihydroxyphenylacetate 2,3-dioxygenase: ENC_44700.
2) 2-Hydroxy-5-carboxymethylmuconate semialdehyde <=> 5-Carboxymethyl-2-hydroxymuconate. 2-Hydroxy-5-carboxymethylmuconate semialdehyde + NAD+ + H2O <=> 5-Carboxymethyl-2-hydroxymuconate + NADH + H+ (R04418, EC 1.2.1.60). Catalysed by 5-carboxymethyl-2-hydroxymuconic-semialdehyde dehydrogenase: ENC_44710.
3) 5-Carboxymethyl-2-hydroxymuconate <=> 5-Carboxy-2-oxohept-3-enedioate (R04379, EC 5.3.3.10). Catalysed by 5-carboxymethyl-2-hydroxymuconate isomerase: ENC_44690.
4) 5-Carboxy-2-oxohept-3-enedioate <=> 2-Hydroxyhepta-2,4-dienedioate. 5-Carboxy-2-oxohept-3-enedioate <=> 2-Hydroxyhepta-2,4-dienedioate + CO2 (R04380, EC 4.1.1.68). Catalysed by 5-oxopent-3-ene-1,2,5-tricarboxylate decarboxylase / 2-hydroxyhepta-2,4-diene-1,7-dioate isomerase: ENC_44720.
5) 2-Hydroxyhepta-2,4-dienedioate <=> 2-Oxohept-3-enedioate. 2-Oxohept-3-enedioate <=> 2-Hydroxyhepta-2,4-dienedioate (R04134, EC 5.3.3.-). Catalysed by 5-oxopent-3-ene-1,2,5-tricarboxylate decarboxylase / 2-hydroxyhepta-2,4-diene-1,7-dioate isomerase: ENC_44720.

Reaction sequence 3
1) Ascorbate <=> L-Ascorbate 6-phosphate. Protein N(pi)-phospho-L-histidine + Ascorbate <=> Protein histidine + L-Ascorbate 6-phosphate (R07671, EC 2.7.1.194). Catalysed by ascorbate PTS system EIIA or EIIAB component: ENC_42930; ascorbate PTS system EIIB component: ENC_42920; ascorbate PTS system EIIC component: ENC_39110, ENC_42910.
2) L-Ascorbate 6-phosphate <=> 3-Dehydro-L-gulonate 6-phosphate. L-Ascorbate 6-phosphate + H2O <=> 3-Dehydro-L-gulonate 6-phosphate (R07677, EC 3.1.1.-). Catalysed by L-ascorbate 6-phosphate lactonase: ENC_42900.
3) 3-Dehydro-L-gulonate 6-phosphate <=> L-Xylulose 5-phosphate. 3-Dehydro-L-gulonate 6-phosphate + H+ <=> L-Xylulose 5-phosphate + CO2 (R07125, EC 4.1.1.85). Catalysed by 3-dehydro-L-gulonate-6-phosphate decarboxylase: ENC_42940, ENC_47490.
4) L-Xylulose 5-phosphate <=> L-Ribulose 5-phosphate. L-Ribulose 5-phosphate <=> L-Xylulose 5-phosphate (R03244, EC 5.1.3.22). Catalysed by L-ribulose-5-phosphate 3-epimerase: ENC_42950, ENC_47500.
5) L-Ribulose 5-phosphate <=> D-Xylulose 5-phosphate (R05850, EC 5.1.3.4). Catalysed by L-ribulose-5-phosphate 4-epimerase: ENC_45740, ENC_47510.

Reaction sequence 4
1) beta-D-Glucose 6-phosphate <=> D-Glucono-1,5-lactone 6-phosphate. Reaction R02736 (ENC_06430), as in step 1 of reaction sequence 1.
2) D-Glucono-1,5-lactone 6-phosphate <=> 6-Phospho-D-gluconate. Reaction R02035 (ENC_19720, ENC_43540), as in step 2 of reaction sequence 1.
3) 6-Phospho-D-gluconate <=> 2-Dehydro-3-deoxy-6-phospho-D-gluconate. 6-Phospho-D-gluconate <=> 2-Dehydro-3-deoxy-6-phospho-D-gluconate + H2O (R02036, EC 4.2.1.12). Catalysed by phosphogluconate dehydratase: ENC_06440.
4) 2-Dehydro-3-deoxy-6-phospho-D-gluconate <=> D-Glyceraldehyde 3-phosphate + Pyruvate (R05605, EC 4.1.2.14). Catalysed by 2-dehydro-3-deoxyphosphogluconate aldolase / (4S)-4-hydroxy-2-oxoglutarate aldolase: ENC_06450.

Reaction sequence 5
1) Sulfate <=> Adenylyl sulfate. ATP + Sulfate <=> Diphosphate + Adenylyl sulfate (R00529, EC 2.7.7.4). Catalysed by sulfate adenylyltransferase subunit 1: ENC_30060; sulfate adenylyltransferase subunit 2: ENC_30070.
2) Adenylyl sulfate <=> 3'-Phosphoadenylyl sulfate. ATP + Adenylyl sulfate <=> ADP + 3'-Phosphoadenylyl sulfate (R00509, EC 2.7.1.25). Catalysed by adenylylsulfate kinase: ENC_30050.
3) 3'-Phosphoadenylyl sulfate <=> Sulfite. Thioredoxin + 3'-Phosphoadenylyl sulfate <=> Thioredoxin disulfide + Sulfite + Adenosine 3',5'-bisphosphate (R02021, EC 1.8.4.8). Catalysed by phosphoadenosine phosphosulfate reductase: ENC_30100.
4) Sulfite <=> Hydrogen sulfide. Hydrogen sulfide + 3 NADP+ + 3 H2O <=> Sulfite + 3 NADPH + 3 H+ (R00858, EC 1.8.1.2). Catalysed by sulfite reductase (NADPH) flavoprotein alpha-component: ENC_30120; sulfite reductase (NADPH) hemoprotein beta-component: ENC_30110.

Reaction sequence 6
1) Nitrate <=> Nitrite. Nitrite + Acceptor + H2O <=> Nitrate + Reduced acceptor (R00798, EC 1.7.99.-). Catalysed by nitrate reductase / nitrite oxidoreductase, beta subunit: ENC_07870, ENC_09750; assimilatory nitrate reductase catalytic subunit: ENC_07790; nitrate reductase gamma subunit: ENC_07890, ENC_09730.
2) Nitrite <=> Ammonia. Ammonia + 3 NAD+ + 2 H2O <=> Nitrite + 3 NADH + 3 H+ (R00787, EC 1.7.1.15, 1.7.1.4). Catalysed by nitrite reductase [NAD(P)H]: ENC_07780; nitrite reductase (NADH) large subunit: ENC_25780; nitrite reductase (NADH) small subunit: ENC_25790. Alternatively: Ammonia + 3 NADP+ + 2 H2O <=> Nitrite + 3 NADPH + 3 H+ (R00789, EC 1.7.1.4). Catalysed by nitrite reductase [NAD(P)H]: ENC_07780.

Reaction sequence 7
1) Acetyl-CoA <=> Acetyl phosphate. Acetyl-CoA + Orthophosphate <=> CoA + Acetyl phosphate (R00230, EC 2.3.1.8). Catalysed by phosphate acetyltransferase: ENC_39140.
2) Acetyl phosphate <=> Acetate. ATP + Acetate <=> ADP + Acetyl phosphate (R00315, EC 2.7.2.1). Catalysed by acetate kinase: ENC_39150.

Reaction sequence 8
1) Phosphoenolpyruvate + CO2 <=> Oxaloacetate. Orthophosphate + Oxaloacetate <=> H2O + Phosphoenolpyruvate + CO2 (R00345, EC 4.1.1.31). Catalysed by phosphoenolpyruvate carboxylase: ENC_01070.
2) Oxaloacetate <=> (S)-Malate. (S)-Malate + NAD+ <=> Oxaloacetate + NADH + H+ (R00342, EC 1.1.1.37). Catalysed by malate dehydrogenase: ENC_34800.

Reaction sequence 9 (genes listed for only part of it)
1) CO2 + D-Ribulose 1,5-bisphosphate <=> 3-Phospho-D-glycerate. Reaction R00024. No gene is listed for this step.
2) 3-Phospho-D-glycerate <=> 3-Phospho-D-glyceroyl phosphate. ATP + 3-Phospho-D-glycerate <=> ADP + 3-Phospho-D-glyceroyl phosphate (R01512, EC 2.7.2.3). Catalysed by phosphoglycerate kinase: ENC_31600.
3) 3-Phospho-D-glyceroyl phosphate <=> D-Glyceraldehyde 3-phosphate. D-Glyceraldehyde 3-phosphate + Orthophosphate + NAD+ <=> 3-Phospho-D-glyceroyl phosphate + NADH + H+ (R01061, EC 1.2.1.12). Catalysed by glyceraldehyde 3-phosphate dehydrogenase (phosphorylating): ENC_07150, ENC_14760.
4) D-Glyceraldehyde 3-phosphate <=> Glycerone phosphate (R01015, EC 5.3.1.1). Catalysed by triosephosphate isomerase (TIM): ENC_00810.
5) D-Glyceraldehyde 3-phosphate + Glycerone phosphate <=> D-Fructose 1,6-bisphosphate. D-Fructose 1,6-bisphosphate <=> Glycerone phosphate + D-Glyceraldehyde 3-phosphate (R01068, EC 4.1.2.13). Catalysed by fructose-bisphosphate aldolase, class II: ENC_05120; fructose-bisphosphate aldolase, class I: ENC_40640.
6) D-Fructose 1,6-bisphosphate <=> D-Fructose 6-phosphate. D-Fructose 1,6-bisphosphate + H2O <=> D-Fructose 6-phosphate + Orthophosphate (R00762, EC 3.1.3.11). Catalysed by fructose-1,6-bisphosphatase II: ENC_00850; fructose-1,6-bisphosphatase I: ENC_43400.
7) D-Fructose 6-phosphate + D-Glyceraldehyde 3-phosphate <=> D-Erythrose 4-phosphate + D-Xylulose 5-phosphate. Reaction R01067 (ENC_31720, ENC_38200, ENC_39120, ENC_39130), as in step 8 of reaction sequence 1.
8) D-Erythrose 4-phosphate + Glycerone phosphate <=> Sedoheptulose 1,7-bisphosphate. Sedoheptulose 1,7-bisphosphate <=> Glycerone phosphate + D-Erythrose 4-phosphate (R01829, EC 4.1.2.13). Catalysed by fructose-bisphosphate aldolase, class II: ENC_05120; fructose-bisphosphate aldolase, class I: ENC_40640.
9) From the product of step 7: D-Erythrose 4-phosphate + D-Fructose 6-phosphate <=> Sedoheptulose 7-phosphate + D-Glyceraldehyde 3-phosphate. Reaction R08575 (ENC_38210, ENC_45320), as in step 7 of reaction sequence 1.
10) From the product of step 8: Sedoheptulose 1,7-bisphosphate <=> Sedoheptulose 7-phosphate. Reaction R01845. No gene is listed for this step.
11) Sedoheptulose 7-phosphate + D-Glyceraldehyde 3-phosphate <=> D-Ribose 5-phosphate + D-Xylulose 5-phosphate. Reaction R01641 (ENC_31720, ENC_38200, ENC_39120, ENC_39130), as in step 6 of reaction sequence 1.
12) D-Ribose 5-phosphate <=> D-Ribulose 5-phosphate. Reaction R01056 (ENC_31530, ENC_05240), as in step 5 of reaction sequence 1.
13) From the product of step 11: D-Xylulose 5-phosphate <=> D-Ribulose 5-phosphate. Reaction R01529 (ENC_25830), as in step 4 of reaction sequence 1.
14) D-Ribulose 5-phosphate <=> D-Ribulose 1,5-bisphosphate. Reaction R01523. No gene is listed for this step.

Reaction sequence 10 (genes listed for only part of it)
1) Acetyl-CoA <=> Pyruvate. Reaction R01196 or R10866. No gene is listed for this step.
2) Pyruvate <=> Phosphoenolpyruvate. Reaction R00199 or R00206. No gene is listed for this step.
3) Phosphoenolpyruvate <=> Oxaloacetate. Reaction R00345 (ENC_01070), as in step 1 of reaction sequence 8.
4) Oxaloacetate <=> (S)-Malate. Reaction R00342 (ENC_34800), as in step 2 of reaction sequence 8.
5) (S)-Malate <=> Fumarate. (S)-Malate <=> Fumarate + H2O (R01082, EC 4.2.1.2). Catalysed by fumarate hydratase D: ENC_13540; fumarate hydratase, class I: ENC_12840, ENC_41940; fumarate hydratase, class II: ENC_12830; fumarate hydratase E: ENC_31630.
6) Fumarate <=> Succinate. Quinone + Succinate <=> Hydroquinone + Fumarate (R02164, EC 1.3.5.1). Catalysed by succinate dehydrogenase flavoprotein subunit: ENC_20150; succinate dehydrogenase iron-sulfur subunit: ENC_20140; succinate dehydrogenase cytochrome b subunit: ENC_20170; succinate dehydrogenase membrane anchor subunit: ENC_20160; succinate dehydrogenase flavoprotein subunit: ENC_42570; succinate dehydrogenase iron-sulfur subunit: ENC_42560; succinate dehydrogenase subunit C: ENC_42550. Alternatively: Succinate + NAD+ <=> Fumarate + NADH + H+ (R00402, EC 1.3.1.6). Catalysed by fumarate reductase (NADH): ENC_41960.
7) Succinate <=> Succinyl-CoA. ATP + Succinate + CoA <=> ADP + Orthophosphate + Succinyl-CoA (R00405, EC 6.2.1.5). Catalysed by succinyl-CoA synthetase alpha subunit: ENC_20090.
8) Succinyl-CoA <=> 2-Oxoglutarate. Reaction R01197. No gene is listed for this step.
9) 2-Oxoglutarate <=> Isocitrate. Isocitrate + NADP+ <=> 2-Oxoglutarate + CO2 + NADPH + H+ (R00267, EC 1.1.1.42). Catalysed by isocitrate dehydrogenase: ENC_14990.
10) Isocitrate <=> cis-Aconitate. Isocitrate <=> cis-Aconitate + H2O (R01900, EC 4.2.1.3). Catalysed by aconitate hydratase 2 / 2-methylisocitrate dehydratase: ENC_46340.
11) cis-Aconitate <=> Citrate. Citrate <=> cis-Aconitate + H2O (R01325, EC 4.2.1.3). Catalysed by aconitate hydratase 2 / 2-methylisocitrate dehydratase: ENC_46340.
12) Citrate <=> (3S)-Citryl-CoA. Reaction R01322. No gene is listed for this step.
13) (3S)-Citryl-CoA <=> Oxaloacetate + Acetyl-CoA. Reaction R00354. No gene is listed for this step.

Reaction sequence 11 (genes listed for only part of it)
1) Phenylacetic acid <=> Phenylacetyl-CoA. ATP + Phenylacetic acid + CoA <=> AMP + Diphosphate + Phenylacetyl-CoA (R02539, EC 6.2.1.30). Catalysed by phenylacetate-CoA ligase: ENC_11600.
2) Phenylacetyl-CoA <=> 2-(1,2-Epoxy-1,2-dihydrophenyl)acetyl-CoA. Phenylacetyl-CoA + Oxygen + NADPH + H+ <=> 2-(1,2-Epoxy-1,2-dihydrophenyl)acetyl-CoA + H2O + NADP+ (R09838, EC 1.14.13.149). Catalysed by ring-1,2-phenylacetyl-CoA epoxidase subunit PaaA: ENC_11710; ring-1,2-phenylacetyl-CoA epoxidase subunit PaaB: ENC_11700; ring-1,2-phenylacetyl-CoA epoxidase subunit PaaC: ENC_11690; ring-1,2-phenylacetyl-CoA epoxidase subunit PaaD: ENC_11680.
3) 2-(1,2-Epoxy-1,2-dihydrophenyl)acetyl-CoA <=> 2-Oxepin-2(3H)-ylideneacetyl-CoA. Reaction R09837. No gene is listed for this step.
4) 2-Oxepin-2(3H)-ylideneacetyl-CoA <=> 3-Oxo-5,6-dehydrosuberyl-CoA semialdehyde. Reaction R09836. No gene is listed for this step.
5) 3-Oxo-5,6-dehydrosuberyl-CoA semialdehyde <=> 3-Oxo-5,6-dehydrosuberyl-CoA. Reaction R09820. No gene is listed for this step.
6) 3-Oxo-5,6-dehydrosuberyl-CoA <=> 5-Carboxy-2-pentenoyl-CoA. 3-Oxo-5,6-dehydrosuberyl-CoA + CoA <=> 5-Carboxy-2-pentenoyl-CoA + Acetyl-CoA (R09839, EC 2.3.1.223). Catalysed by 3-oxo-5,6-didehydrosuberyl-CoA/3-oxoadipyl-CoA thiolase: ENC_11610.
7) 5-Carboxy-2-pentenoyl-CoA <=> (3S)-3-Hydroxyadipyl-CoA. 5-Carboxy-2-pentenoyl-CoA + H2O <=> (3S)-3-Hydroxyadipyl-CoA (R06942, EC 4.2.1.17). Catalysed by enoyl-CoA hydratase: ENC_11660; 3-hydroxyacyl-CoA dehydrogenase / enoyl-CoA hydratase / 3-hydroxybutyryl-CoA epimerase: ENC_38740; 3-hydroxyacyl-CoA dehydrogenase / enoyl-CoA hydratase / 3-hydroxybutyryl-CoA epimerase / enoyl-CoA isomerase: ENC_47270.
8) (3S)-3-Hydroxyadipyl-CoA <=> 3-Oxoadipyl-CoA. (3S)-3-Hydroxyadipyl-CoA + NAD+ <=> 3-Oxoadipyl-CoA + NADH + H+ (R06941, EC 1.1.1.157, 1.1.1.35). Catalysed by 3-hydroxybutyryl-CoA dehydrogenase: ENC_11630, ENC_11640; 3-hydroxyacyl-CoA dehydrogenase / enoyl-CoA hydratase / 3-hydroxybutyryl-CoA epimerase: ENC_38740; 3-hydroxyacyl-CoA dehydrogenase / enoyl-CoA hydratase / 3-hydroxybutyryl-CoA epimerase / enoyl-CoA isomerase: ENC_47270.
9) 3-Oxoadipyl-CoA <=> Succinyl-CoA. Succinyl-CoA + Acetyl-CoA <=> CoA + 3-Oxoadipyl-CoA (R00829, EC 2.3.1.16, 2.3.1.174). Catalysed by acetyl-CoA acyltransferase: ENC_38730, ENC_47280; 3-oxo-5,6-didehydrosuberyl-CoA/3-oxoadipyl-CoA thiolase: ENC_11610.

Reaction sequence 12 (genes listed for only part of it)
1) Oxaloacetate + Propanoyl-CoA <=> 2-Methylcitrate. Reaction R00931. No gene is listed for this step.
2) 2-Methylcitrate <=> 2-Methyl-trans-aconitate. Reaction R11263. No gene is listed for this step.
3) 2-Methyl-trans-aconitate <=> (Z)-But-2-ene-1,2,3-tricarboxylate. Reaction R11264. No gene is listed for this step.
4) (Z)-But-2-ene-1,2,3-tricarboxylate <=> (2S,3R)-3-Hydroxybutane-1,2,3-tricarboxylate. (2S,3R)-3-Hydroxybutane-1,2,3-tricarboxylate <=> (Z)-But-2-ene-1,2,3-tricarboxylate + H2O (R04425, EC 4.2.1.99). Catalysed by aconitate hydratase 2 / 2-methylisocitrate dehydratase: ENC_46340.
5) (2S,3R)-3-Hydroxybutane-1,2,3-tricarboxylate <=> Succinate. (2S,3R)-3-Hydroxybutane-1,2,3-tricarboxylate <=> Pyruvate + Succinate (R00409, EC 4.1.3.30). Catalysed by isocitrate/methylisocitrate lyase: ENC_04450.
6) Succinate <=> Fumarate. Reaction R02164 (ENC_20150, ENC_20140, ENC_20170, ENC_20160, ENC_42570, ENC_42560, ENC_42550), as in step 6 of reaction sequence 10.
7) Fumarate <=> (S)-Malate. Reaction R01082 (ENC_13540, ENC_12840, ENC_41940, ENC_12830, ENC_31630), as in step 5 of reaction sequence 10.
8) (S)-Malate <=> Oxaloacetate. Reaction R00342 (ENC_34800), as in step 2 of reaction sequence 8. Alternatively: (S)-Malate + Quinone <=> Oxaloacetate + Hydroquinone (R00361, EC 1.1.5.4). Catalysed by malate dehydrogenase (quinone): ENC_39760.

Reaction sequence 13 (genes listed for only part of it)
1) D-Galacturonate <=> D-Tagaturonate (R01983, EC 5.3.1.12). Catalysed by glucuronate isomerase: ENC_12030, ENC_33490.
2) D-Tagaturonate <=> D-Altronate. Reaction R02555. No gene is listed for this step.
3) D-Altronate <=> 2-Dehydro-3-deoxy-D-gluconate. D-Altronate <=> 2-Dehydro-3-deoxy-D-gluconate + H2O (R01540, EC 4.2.1.7). Catalysed by altronate hydrolase: ENC_33480.
4) 2-Dehydro-3-deoxy-D-gluconate <=> 2-Dehydro-3-deoxy-6-phospho-D-gluconate. ATP + 2-Dehydro-3-deoxy-D-gluconate <=> ADP + 2-Dehydro-3-deoxy-6-phospho-D-gluconate (R01541, EC 2.7.1.45). Catalysed by 2-dehydro-3-deoxygluconokinase: ENC_01620, ENC_27230.
5) 2-Dehydro-3-deoxy-6-phospho-D-gluconate <=> Pyruvate + D-Glyceraldehyde 3-phosphate. Reaction R05605 (ENC_06450), as in step 4 of reaction sequence 4.

Reaction sequence 14 (genes listed for only part of it)
1) L-Aspartate <=> 4-Phospho-L-aspartate. ATP + L-Aspartate <=> ADP + 4-Phospho-L-aspartate (R00480, EC 2.7.2.4). Catalysed by aspartate kinase: ENC_04550; bifunctional aspartokinase / homoserine dehydrogenase 1: ENC_45260; bifunctional aspartokinase / homoserine dehydrogenase 2: ENC_01020.
2) 4-Phospho-L-aspartate <=> L-Aspartate 4-semialdehyde. L-Aspartate 4-semialdehyde + Orthophosphate + NADP+ <=> 4-Phospho-L-aspartate + NADPH + H+ (R02291, EC 1.2.1.11). Catalysed by aspartate-semialdehyde dehydrogenase: ENC_26270.
3) L-Aspartate 4-semialdehyde <=> L-2,4-Diaminobutanoate. L-Glutamate + L-Aspartate 4-semialdehyde <=> 2-Oxoglutarate + L-2,4-Diaminobutanoate (R06977, EC 2.6.1.76). Catalysed by diaminobutyrate-2-oxoglutarate transaminase: ENC_40540.
4) L-2,4-Diaminobutanoate <=> N(gamma)-Acetyldiaminobutyrate. Reaction R06978. No gene is listed for this step.
5) N(gamma)-Acetyldiaminobutyrate <=> Ectoine. Reaction R06979. No gene is listed for this step.

Further reactions
- Acetyl-CoA <=> Malonyl-CoA. ATP + Acetyl-CoA + HCO3- <=> ADP + Orthophosphate + Malonyl-CoA (R00742, EC 6.4.1.2). Catalysed by acetyl-CoA carboxylase, biotin carboxylase subunit: ENC_35050; acetyl-CoA carboxylase carboxyl transferase subunit alpha: ENC_47080; acetyl-CoA carboxylase carboxyl transferase subunit beta: ENC_38910; acetyl-CoA carboxylase biotin carboxyl carrier protein: ENC_35030.
- 3-Hydroxypropionyl-CoA <=> Propenoyl-CoA. 3-Hydroxypropionyl-CoA <=> Propenoyl-CoA + H2O (R03045, EC 4.2.1.17). Catalysed by enoyl-CoA hydratase: ENC_11660; 3-hydroxyacyl-CoA dehydrogenase / enoyl-CoA hydratase / 3-hydroxybutyryl-CoA epimerase: ENC_38740; 3-hydroxyacyl-CoA dehydrogenase / enoyl-CoA hydratase / 3-hydroxybutyryl-CoA epimerase / enoyl-CoA isomerase: ENC_47270.
- Propenoyl-CoA <=> Propanoyl-CoA. Propanoyl-CoA + NADP+ <=> Propenoyl-CoA + NADPH + H+ (R00919, EC 1.3.1.-). Catalysed by acrylyl-CoA reductase (NADPH): ENC_34990.
- Crotonoyl-CoA <=> (S)-3-Hydroxybutanoyl-CoA. (S)-3-Hydroxybutanoyl-CoA <=> Crotonoyl-CoA + H2O (R03026, EC 4.2.1.17). Catalysed by enoyl-CoA hydratase: ENC_11660; 3-hydroxyacyl-CoA dehydrogenase / enoyl-CoA hydratase / 3-hydroxybutyryl-CoA epimerase: ENC_38740; 3-hydroxyacyl-CoA dehydrogenase / enoyl-CoA hydratase / 3-hydroxybutyryl-CoA epimerase / enoyl-CoA isomerase: ENC_47270.
- (S)-3-Hydroxybutanoyl-CoA <=> Acetoacetyl-CoA. (S)-3-Hydroxybutanoyl-CoA + NAD+ <=> Acetoacetyl-CoA + NADH + H+ (R01975, EC 1.1.1.35). Catalysed by 3-hydroxyacyl-CoA dehydrogenase / enoyl-CoA hydratase / 3-hydroxybutyryl-CoA epimerase: ENC_38740; 3-hydroxyacyl-CoA dehydrogenase / enoyl-CoA hydratase / 3-hydroxybutyryl-CoA epimerase / enoyl-CoA isomerase: ENC_47270.
- Acetoacetyl-CoA <=> Acetyl-CoA. 2 Acetyl-CoA <=> CoA + Acetoacetyl-CoA (R00238, EC 2.3.1.16, 2.3.1.9). Catalysed by acetyl-CoA C-acetyltransferase: ENC_30930; acetyl-CoA acyltransferase: ENC_38730, ENC_47280.
- 2-Hydroxymuconate <=> gamma-Oxalocrotonate (R03966, EC 5.3.2.6). Catalysed by 4-oxalocrotonate tautomerase: ENC_09640.
- Acetaldehyde <=> Acetyl-CoA. Acetaldehyde + CoA + NAD+ <=> Acetyl-CoA + NADH + H+ (R00228, EC 1.2.1.10). Catalysed by acetaldehyde dehydrogenase / alcohol dehydrogenase: ENC_07970.
- 2-Hydroxy-5-methyl-cis,cis-muconate <=> 2-Oxo-5-methyl-cis-muconate (R05389, EC 5.3.2.6). Catalysed by 4-oxalocrotonate tautomerase: ENC_09640.
- Oxaloacetate + Acetyl-CoA <=> Citrate. Citrate + CoA <=> Acetyl-CoA + H2O + Oxaloacetate (R00351, EC 2.3.3.1). Catalysed by citrate synthase: ENC_20180.
- Isocitrate <=> Oxalosuccinate. Isocitrate + NADP+ <=> Oxalosuccinate + NADPH + H+ (R01899, EC 1.1.1.42). Catalysed by isocitrate dehydrogenase: ENC_14990.
- Oxalosuccinate <=> 2-Oxoglutarate. Oxalosuccinate <=> 2-Oxoglutarate + CO2 (R00268, EC 1.1.1.42). Catalysed by isocitrate dehydrogenase: ENC_14990.
- 2-Oxoglutarate <=> L-Glutamate. L-Glutamate + NADP+ + H2O <=> 2-Oxoglutarate + Ammonia + NADPH + H+ (R00248, EC 1.4.1.13, 1.4.1.4). Catalysed by glutamate dehydrogenase (NADP+): ENC_14570; glutamate synthase (NADPH) small chain: ENC_34620.
- 5-Oxopentanoate <=> Glutarate. 5-Oxopentanoate + NAD+ + H2O <=> Glutarate + NADH + H+ (R02401, EC 1.2.1.20). Catalysed by succinate-semialdehyde dehydrogenase / glutarate-semialdehyde dehydrogenase: ENC_34840, ENC_44550.
- L-Lysine <=> D-Lysine (R00460, EC 5.1.1.10). Catalysed by amino-acid racemase: ENC_30800.
- 2-Oxoadipate <=> (R)-2-Hydroxyglutarate. 2-Oxoadipate + Oxygen <=> (R)-2-Hydroxyglutarate + CO2 (R13011, EC 1.13.11.93). Catalysed by 2-oxoadipate dioxygenase/decarboxylase: ENC_11160.
- Glycine <=> L-Serine. 5,10-Methylenetetrahydrofolate + Glycine + H2O <=> Tetrahydrofolate + L-Serine (R00945, EC 2.1.2.1). Catalysed by glycine hydroxymethyltransferase: ENC_37150.
- Hydroxypyruvate <=> D-Glycerate. D-Glycerate + NAD+ <=> Hydroxypyruvate + NADH + H+ (R01388, EC 1.1.1.81). Catalysed by glyoxylate/hydroxypyruvate/2-ketogluconate reductase: ENC_01640; glyoxylate/hydroxypyruvate reductase: ENC_16040.
- D-Glycerate <=> 2-Phospho-D-glycerate. D-Glycerate + ATP <=> 2-Phospho-D-glycerate + ADP (R08572, EC 2.7.1.165). Catalysed by glycerate 2-kinase: ENC_33700.
- 2-Phospho-D-glycerate <=> Phosphoenolpyruvate. 2-Phospho-D-glycerate <=> Phosphoenolpyruvate + H2O (R00658, EC 4.2.1.11). Catalysed by enolase 1/2/3: ENC_30220.
- trans-Cinnamate <=> cis-3-(3-Carboxyethenyl)-3,5-cyclohexadiene-1,2-diol. trans-Cinnamate + Oxygen + NADH + H+ <=> cis-3-(3-Carboxyethenyl)-3,5-cyclohexadiene-1,2-diol + NAD+ (R06783, EC 1.14.12.19). Catalysed by 3-phenylpropionate/trans-cinnamate dioxygenase ferredoxin reductase component: ENC_31820.
- Acetate <=> Acetyl-CoA. ATP + Acetate + CoA <=> AMP + Diphosphate + Acetyl-CoA (R00235, EC 6.2.1.1). Catalysed by acetyl-CoA synthetase: ENC_05050.
- CO2 <=> Formate. CO2 + Hydrogen <=> Formate (R12754, EC 1.17.98.5). Catalysed by formate dehydrogenase (hydrogenase) / hydrogen-dependent carbon dioxide reductase: ENC_05080.
- 10-Formyltetrahydrofolate <=> 5,10-Methenyltetrahydrofolate. 5,10-Methenyltetrahydrofolate + H2O <=> 10-Formyltetrahydrofolate + H+ (R01655, EC 3.5.4.9). Catalysed by methylenetetrahydrofolate dehydrogenase (NADP+) / methenyltetrahydrofolate cyclohydrolase: ENC_22180.
- 5,10-Methenyltetrahydrofolate <=> 5,10-Methylenetetrahydrofolate. 5,10-Methylenetetrahydrofolate + NADP+ <=> 5,10-Methenyltetrahydrofolate + NADPH (R01220, EC 1.5.1.5). Catalysed by methylenetetrahydrofolate dehydrogenase (NADP+) / methenyltetrahydrofolate cyclohydrolase: ENC_22180.
- 5,10-Methylenetetrahydrofolate <=> 5-Methyltetrahydrofolate. 5-Methyltetrahydrofolate + NAD+ <=> 5,10-Methylenetetrahydrofolate + NADH + H+ (R07168, EC 1.5.1.54). Catalysed by methylenetetrahydrofolate reductase (NADH): ENC_01030.
- L-Lysine <=> Cadaverine. L-Lysine <=> Cadaverine + CO2 (R00462, EC 4.1.1.18). Catalysed by lysine decarboxylase: ENC_47090.
- (2R)-3-Sulfolactate <=> 3-Sulfopyruvate. (2R)-3-Sulfolactate + NAD+ <=> 3-Sulfopyruvate + NADH + H+ (R07136, EC 1.1.1.37). Catalysed by malate dehydrogenase: ENC_34800.
- D-Galactonate <=> 2-Dehydro-3-deoxy-D-galactonate. D-Galactonate <=> 2-Dehydro-3-deoxy-D-galactonate + H2O (R03033, EC 4.2.1.6). Catalysed by galactonate dehydratase: ENC_03830.
- D-Fructose 6-phosphate <=> D-Fructose 1,6-bisphosphate. ATP + D-Fructose 6-phosphate <=> ADP + D-Fructose 1,6-bisphosphate (R00756, EC 2.7.1.11). Catalysed by 6-phosphofructokinase 1: ENC_00770; 6-phosphofructokinase 2: ENC_14230.
- Oxaloacetate <=> Phosphoenolpyruvate. ATP + Oxaloacetate <=> ADP + Phosphoenolpyruvate + CO2 (R00341, EC 4.1.1.49). Catalysed by phosphoenolpyruvate carboxykinase (ATP): ENC_26030.
- (S)-Malate <=> Pyruvate + CO2. (S)-Malate + NADP+ <=> Pyruvate + CO2 + NADPH + H+ (R00216, EC 1.1.1.40). Catalysed by malate dehydrogenase (oxaloacetate-decarboxylating)(NADP+): ENC_38220.
- Nitrate <=> Nitrite. Nitrate + Hydroquinone <=> Nitrite + Quinone + H2O (R09497, EC 1.7.5.1). Catalysed by nitrate reductase / nitrite oxidoreductase, beta subunit: ENC_07870, ENC_09750; nitrate reductase gamma subunit: ENC_07890, ENC_09730.
- Glycolaldehyde <=> Glycolate. Glycolaldehyde + NAD+ + H2O <=> Glycolate + NADH + H+ (R01333, EC 1.2.1.21). Catalysed by lactaldehyde dehydrogenase / glycolaldehyde dehydrogenase: ENC_11350.
- Glycolate <=> Glyoxylate. Glycolate + NADP+ <=> Glyoxylate + NADPH + H+ (R00465, EC 1.1.1.79). Catalysed by glyoxylate/hydroxypyruvate/2-ketogluconate reductase: ENC_01640; glyoxylate/hydroxypyruvate reductase: ENC_16040.
- (S)-Malate <=> Glyoxylate. (S)-Malate + CoA <=> Acetyl-CoA + H2O + Glyoxylate (R00472, EC 2.3.3.9). Catalysed by malate synthase: ENC_04440.
- Pyruvate <=> Phosphoenolpyruvate. ATP + Pyruvate <=> ADP + Phosphoenolpyruvate (R00200, EC 2.7.1.40). Catalysed by pyruvate kinase: ENC_06410, ENC_13620.

This pathway is Microbial metabolism in diverse environments - Enterobacter hormaechei NCTC 9394.
KEGG pathway eclo01120
Class: Pathway map
